Lactobacillus jensenii strain SNUV360 (Tjmoutinho/Lactobacillus): alpha-Linolenic acid metabolism
Organism: Lactobacillus jensenii
3 reactions and 1 gene.
The model file names no subsystems; reactions are grouped by the subsystem or pathway that their identifiers have in BiGG, VMH, KEGG or MetaCyc, so a group may be only a fragment of its pathway.

- NAD + 3-Hydroxy-OPC8-CoA <=> NADH + H+ + 3-Oxo-OPC8-CoA in the cytosol. rxn07680 (EC 1.1.1.211, 1.1.1.35), encoded by 109790__SBML_DOT!SBML_DOT__peg_._1370.
- NAD + 3-Hydroxy-OPC4-CoA <=> NADH + H+ + 3-Oxo-OPC4-CoA in the cytosol. rxn07688 (EC 1.1.1.211, 1.1.1.35), encoded by 109790__SBML_DOT!SBML_DOT__peg_._1370.
- NAD + 3-Hydroxy-OPC6-CoA <=> NADH + H+ + 3-Oxo-OPC6-CoA in the cytosol. rxn07684 (EC 1.1.1.211, 1.1.1.35), encoded by 109790__SBML_DOT!SBML_DOT__peg_._1370.